Peptide metabolism in Pseudomonas aeruginosa MPAO1 P1
Subsystem of AGORA2 Pseudomonas aeruginosa MPAO1 P1, a genome-scale metabolic model of Pseudomonas aeruginosa MPAO1 P1, version 2.01. It holds 19 reactions and 8 genes.
Reactions are grouped by the subsystem they have in other AGORA2 strains.

1. alpha-amino acid:NAD+ oxidoreductase (deaminating)
   alpha-Amino acid + H2O + NAD+ <-> 2-Oxocarboxylate + NADH + Ammonium  (cytoplasm)
   Genes: O1O_RS52325 or WP_003091859.1

2. Hydrolysis of L-alanyl-L-aspartate, EC 3.4.11.23
   L-alanyl-L-aspartate + H2O <-> L-alanine + L-aspartate  (cytoplasm)
   Genes: WP_003114412.1 or O1O_RS38435 or O1O_RS51600 or O1O_RS45175 or O1O_RS44290 or O1O_RS46380
   MetaNetX MNXR63966

3. Hydrolysis of L-alanyl-L-glutamine, EC 3.4.11.23
   L-alanyl-L-glutamine + H2O <-> L-alanine + L-glutamine  (cytoplasm)
   Genes: WP_003114412.1 or O1O_RS38435 or O1O_RS45175 or O1O_RS51600 or O1O_RS44290 or O1O_RS46380
   MetaNetX MNXR63967

4. Hydrolysis of L-alanyl-L-glutamate, EC 3.4.11.23
   L-alanyl-L-glutamate + H2O <-> L-alanine + L-glutamate  (cytoplasm)
   Genes: WP_003114412.1 or O1O_RS38435 or O1O_RS51600 or O1O_RS45175 or O1O_RS44290 or O1O_RS46380
   MetaNetX MNXR46338

5. Hydrolysis of L-alanylglycine, EC 3.4.11.23
   L-alanylglycine + H2O <-> L-alanine + Glycine  (cytoplasm)
   Genes: O1O_RS51600 or O1O_RS45175 or O1O_RS38435 or WP_003114412.1 or O1O_RS44290 or O1O_RS46380
   MetaNetX MNXR63968

6. Hydrolysis of L-alanyl-L-histidine, EC 3.4.11.23
   L-alanyl-L-histidine + H2O <-> L-alanine + L-histidine  (cytoplasm)
   Genes: O1O_RS45175 or O1O_RS51600 or O1O_RS38435 or WP_003114412.1 or O1O_RS44290 or O1O_RS46380
   MetaNetX MNXR63969

7. Hydrolysis of L-alanyl-L-leucine, EC 3.4.11.23
   L-alanyl-L-leucine + H2O <-> L-alanine + L-leucine  (cytoplasm)
   Genes: O1O_RS38435 or WP_003114412.1 or O1O_RS45175 or O1O_RS51600 or O1O_RS44290 or O1O_RS46380
   MetaNetX MNXR14387

8. Hydrolysis of L-alanyl-L-threonine, EC 3.4.11.23
   L-alanyl-L-threonine + H2O <-> L-alanine + L-threonine  (cytoplasm)
   Genes: WP_003114412.1 or O1O_RS38435 or O1O_RS45175 or O1O_RS51600 or O1O_RS44290 or O1O_RS46380
   MetaNetX MNXR80879

9. Hydrolysis of L-methionyl-L-alanine, EC 3.4.11.23
   H2O + L-methionyl-L-alanine <-> L-alanine + L-methionine  (cytoplasm)
   Genes: WP_003114412.1 or O1O_RS38435 or O1O_RS51600 or O1O_RS45175 or O1O_RS44290 or O1O_RS46380
   MetaNetX MNXR80876

10. Hydrolysis of Glycyl-L-methionine, EC 3.4.11.23
   Glycyl-L-methionine + H2O <-> Glycine + L-methionine  (cytoplasm)
   Genes: WP_003114412.1 or O1O_RS38435 or O1O_RS51600 or O1O_RS45175 or O1O_RS44290 or O1O_RS46380
   MetaNetX MNXR63965

11. Hydrolysis of Glycyl-L-asparagine, EC 3.4.11.23
   Glycyl-L-asparagine + H2O <-> L-asparagine + Glycine  (cytoplasm)
   Genes: O1O_RS51600 or O1O_RS45175 or O1O_RS38435 or WP_003114412.1 or O1O_RS44290 or O1O_RS46380
   MetaNetX MNXR63971

12. Hydrolysis of Glycyl-L-aspartate, EC 3.4.11.23
   Glycyl-L-aspartate + H2O <-> L-aspartate + Glycine  (cytoplasm)
   Genes: O1O_RS45175 or O1O_RS51600 or O1O_RS38435 or WP_003114412.1 or O1O_RS44290 or O1O_RS46380
   MetaNetX MNXR63975

13. Hydrolysis of Glycyl-L-glutamine, EC 3.4.11.23
   Glycyl-L-glutamine + H2O <-> L-glutamine + Glycine  (cytoplasm)
   Genes: O1O_RS45175 or O1O_RS51600 or O1O_RS38435 or WP_003114412.1 or O1O_RS44290 or O1O_RS46380
   MetaNetX MNXR63972

14. Hydrolysis of Glycyl-L-glutamate, EC 3.4.11.23
   Glycyl-L-glutamate + H2O <-> L-glutamate + Glycine  (cytoplasm)
   Genes: O1O_RS51600 or O1O_RS45175 or O1O_RS38435 or WP_003114412.1 or O1O_RS44290 or O1O_RS46380
   MetaNetX MNXR63973

15. Hydrolysis of Glycylleucine, EC 3.4.11.2
   Glycylleucine + H2O <-> Glycine + L-leucine  (cytoplasm)
   Genes: O1O_RS51600 or O1O_RS45175 or O1O_RS38435 or WP_003114412.1 or O1O_RS44290 or O1O_RS46380
   MetaNetX MNXR100349

16. Hydrolysis of Glycylphenylalanine, EC 3.4.11.2
   Glycylphenylalanine + H2O <-> Glycine + L-phenylalanine  (cytoplasm)
   Genes: O1O_RS45175 or O1O_RS51600 or O1O_RS38435 or WP_003114412.1 or O1O_RS44290 or O1O_RS46380
   MetaNetX MNXR100357

17. Hydrolysis of Prolylglycine, EC 3.4.13.18
   Glycylproline + H2O <-> Glycine + L-proline  (cytoplasm)
   Genes: O1O_RS45175 or O1O_RS51600 or O1O_RS38435 or WP_003114412.1 or O1O_RS44290 or O1O_RS46380
   MetaNetX MNXR100360

18. Hydrolysis of Glycyl-L-tyrosine, EC 3.4.11.23
   Glycyl-L-tyrosine + H2O <-> Glycine + L-tyrosine  (cytoplasm)
   Genes: WP_003114412.1 or O1O_RS38435 or O1O_RS51600 or O1O_RS45175 or O1O_RS44290 or O1O_RS46380
   MetaNetX MNXR29607

19. Gly-Cys aminopeptidase
   Gly-Cys + H2O -> L-cysteine + Glycine  (cytoplasm)
   Genes: O1O_RS45175 or O1O_RS51600 or WP_003114412.1 or O1O_RS38435 or O1O_RS44290 or O1O_RS46380
   MetaNetX MNXR29604

Genes: O1O_RS52325, WP_003091859.1, WP_003114412.1, O1O_RS38435, O1O_RS51600, O1O_RS45175, O1O_RS44290, O1O_RS46380